The Consensus Genome-Scale Metabolic Model of Yeast (hongzhonglu/digital_cell_course): Pantothenate and coa biosynthesis
Organism: Saccharomyces cerevisiae S288C
10 reactions and 10 genes.

1. 2-dehydropantoate 2-reductase, EC 1.1.1.169
   2-dehydropantoate + H+ + NADPH -> (R)-pantoate + NADP(+)  (cytoplasm)
   Genes: PAN5

2. pantothenate synthase, EC 6.3.2.1
   (R)-pantoate + ATP + beta-alanine -> (R)-pantothenate + AMP + diphosphate + H+  (cytoplasm)
   Genes: PAN6

3. pantothenate kinase, EC 2.7.1.33
   (R)-pantothenate + ATP -> (R)-4'-phosphopantothenic acid + ADP + H+  (cytoplasm)
   Genes: CAB1

4. phosphopantothenate-cysteine ligase, EC 6.3.2.5
   (R)-4'-phosphopantothenic acid + CTP + L-cysteine -> CMP + diphosphate + H+ + N-[(R)-4-phosphonopantothenoyl]-L-cysteine  (cytoplasm)
   Genes: CAB2

5. phosphopantothenoylcysteine decarboxylase, EC 4.1.1.36
   H+ + N-[(R)-4-phosphonopantothenoyl]-L-cysteine -> carbon dioxide + pantetheine 4'-phosphate  (cytoplasm)
   Genes: CAB3 and SIS2 and VHS3

6. pantetheine-phosphate adenylyltransferase, EC 2.7.7.3
   ATP + H+ + pantetheine 4'-phosphate -> 3'-dephospho-CoA + diphosphate  (cytoplasm)
   Genes: CAB4
   Evidence: PMID 19266201

7. dephospho-CoA kinase
   3'-dephospho-CoA + ATP -> ADP + coenzyme A + H+  (cytoplasm)
   Genes: CAB5

8. 3-methyl-2-oxobutanoate hydroxymethyltransferase, EC 2.1.2.11
   3-methyl-2-oxobutanoate + 5,10-methylenetetrahydrofolate + H2O -> 2-dehydropantoate + THF  (mitochondrion)
   Genes: ECM31

9. panthetheine-phosphate adenylyltransferase
   ATP + H+ + pantetheine 4'-phosphate -> 3'-dephospho-CoA + diphosphate  (mitochondrion)

10. dephospho-CoA kinase, EC 2.7.1.24
   3'-dephospho-CoA + ATP -> ADP + coenzyme A + H+  (mitochondrion)
   Genes: CAB5